A KEGG organism pathway
Organism: Pseudolabrys taiwanensis (Prokaryotes > Bacteria > Alphaproteobacteria > Pseudolabrys) (part 2 of 2)
Genes are placed on KEGG's reference pathway by orthology. The organism may not use every step.

Reaction sequence 14:
Step 3: N-Carbamoyl-L-aspartate => (S)-Dihydroorotate. (S)-Dihydroorotate + H2O <=> N-Carbamoyl-L-aspartate (R01993, EC 3.5.2.3). Catalysed by dihydroorotase: DW352_01075, DW352_04090, DW352_12345, allB (DW352_13260), DW352_24585.
Step 4: (S)-Dihydroorotate => Orotate. (S)-Dihydroorotate + Quinone <=> Orotate + Hydroquinone (R01868, EC 1.3.5.2). Catalysed by dihydroorotate dehydrogenase: DW352_14855. Alternatively: (S)-Dihydroorotate + NAD+ <=> Orotate + H+ + NADH (R01869, EC 1.3.1.14). Catalysed by dihydroorotate dehydrogenase (NAD+) catalytic subunit: DW352_01960.
Step 5: Orotate + 5-Phospho-alpha-D-ribose 1-diphosphate => Orotidine 5'-phosphate. Orotidine 5'-phosphate + Diphosphate <=> Orotate + 5-Phospho-alpha-D-ribose 1-diphosphate (R01870, EC 2.4.2.10). Catalysed by orotate phosphoribosyltransferase: DW352_20830.
Step 6: Orotidine 5'-phosphate => UMP. Orotidine 5'-phosphate <=> UMP + CO2 (R00965, EC 4.1.1.23). Catalysed by orotidine-5'-phosphate decarboxylase: DW352_17845.

Reaction sequence 15 (genes listed for only part of it):
Step 1: Chorismate <=> 4-Hydroxybenzoate. Reaction R01302. No gene is listed for this step.
Step 2: 4-Hydroxybenzoate + all-trans-Polyprenyl diphosphate => 4-Hydroxy-3-polyprenylbenzoate. all-trans-Polyprenyl diphosphate + 4-Hydroxybenzoate <=> 4-Hydroxy-3-polyprenylbenzoate + Diphosphate (R05000, EC 2.5.1.39). Catalysed by 4-hydroxybenzoate polyprenyltransferase: DW352_23590.
Step 3: 4-Hydroxy-3-polyprenylbenzoate => 2-Polyprenylphenol. 2-Polyprenylphenol + CO2 <=> 4-Hydroxy-3-polyprenylbenzoate (R04985, EC 4.1.1.98). Catalysed by flavin prenyltransferase: DW352_25810.
Step 4: 2-Polyprenylphenol => 2-Polyprenyl-6-hydroxyphenol. Reaction R08768. No gene is listed for this step.
Step 5: 2-Polyprenyl-6-hydroxyphenol => 2-Polyprenyl-6-methoxyphenol. 2-Polyprenyl-6-hydroxyphenol + S-Adenosyl-L-methionine <=> 2-Polyprenyl-6-methoxyphenol + S-Adenosyl-L-homocysteine (R08769, EC 2.1.1.222). Catalysed by 2-polyprenyl-6-hydroxyphenyl methylase / 3-demethylubiquinone-9 3-methyltransferase: DW352_16890.
Step 6: 2-Polyprenyl-6-methoxyphenol => 2-Methoxy-6-all-trans-polyprenyl-1,4-benzoquinol. 2-Polyprenyl-6-methoxyphenol + Oxygen <=> 2-Methoxy-6-all-trans-polyprenyl-1,4-benzoquinol + H2O (R12658, EC 1.14.13.-). Catalysed by 2-octaprenyl-6-methoxyphenol hydroxylase: DW352_05455, DW352_19240.
Step 7: 2-Methoxy-6-all-trans-polyprenyl-1,4-benzoquinol => 5-Methoxy-2-methyl-3-(all-trans-polyprenyl)benzene-1,4-diol. S-Adenosyl-L-methionine + 2-Methoxy-6-all-trans-polyprenyl-1,4-benzoquinol <=> S-Adenosyl-L-homocysteine + 5-Methoxy-2-methyl-3-(all-trans-polyprenyl)benzene-1,4-diol (R09737, EC 2.1.1.201). Catalysed by demethylmenaquinone methyltransferase / 2-methoxy-6-polyprenyl-1,4-benzoquinol methylase: DW352_18760.
Step 8: 5-Methoxy-2-methyl-3-(all-trans-polyprenyl)benzene-1,4-diol => 3-Demethylubiquinol. Reaction R12067. No gene is listed for this step.
Step 9: 3-Demethylubiquinol => Ubiquinol. S-Adenosyl-L-methionine + 3-Demethylubiquinol <=> S-Adenosyl-L-homocysteine + Ubiquinol (R12657, EC 2.1.1.64). Catalysed by 2-polyprenyl-6-hydroxyphenyl methylase / 3-demethylubiquinone-9 3-methyltransferase: DW352_16890.

Reaction sequence 16 (genes listed for only part of it):
Step 1: L-Glutamyl-tRNA(Glu) => (S)-4-Amino-5-oxopentanoate. Reaction R04109. No gene is listed for this step.
Step 2: (S)-4-Amino-5-oxopentanoate => 5-Aminolevulinate. Reaction R02272. No gene is listed for this step.
Step 3: 5-Aminolevulinate => Porphobilinogen. Reaction R00036 (DW352_06815), as in step 4 of reaction sequence 11.
Step 4: Porphobilinogen => Hydroxymethylbilane. Reaction R00084 (DW352_19385), as in step 5 of reaction sequence 11.
Step 5: Hydroxymethylbilane => Uroporphyrinogen III. Reaction R03165 (DW352_19390), as in step 6 of reaction sequence 11.
Step 6: Uroporphyrinogen III => Precorrin 2. 2 S-Adenosyl-L-methionine + Uroporphyrinogen III <=> 2 S-Adenosyl-L-homocysteine + Precorrin 2 (R03194, EC 2.1.1.107). Catalysed by uroporphyrin-III C-methyltransferase / precorrin-2 dehydrogenase / sirohydrochlorin ferrochelatase: cobA (DW352_26145).
Step 7: Precorrin 2 => Sirohydrochlorin. Precorrin 2 + NAD+ <=> Sirohydrochlorin + NADH + H+ (R03947, EC 1.3.1.76). Catalysed by uroporphyrin-III C-methyltransferase / precorrin-2 dehydrogenase / sirohydrochlorin ferrochelatase: cobA.
Step 8: Sirohydrochlorin => Siroheme. Siroheme + 2 H+ <=> Fe2+ + Sirohydrochlorin (R02864, EC 4.99.1.4). Catalysed by uroporphyrin-III C-methyltransferase / precorrin-2 dehydrogenase / sirohydrochlorin ferrochelatase: cobA.

Reaction sequence 17 (genes listed for only part of it):
Step 1: Sulfur-carrier protein => Adenylyl-[sulfur-carrier protein]. Reaction R07459. No gene is listed for this step.
Step 2: Adenylyl-[sulfur-carrier protein] => Thiocarboxy-[sulfur-carrier protein]. Reaction R07461. No gene is listed for this step.
Step 3: New starting compound: Glycine => Iminoglycine. Glycine + Oxygen <=> Iminoglycine + Hydrogen peroxide (R07463, EC 1.4.3.19). Catalysed by glycine oxidase: DW352_24110.
Step 4: 1-Deoxy-D-xylulose 5-phosphate + Iminoglycine + Thiocarboxy-[sulfur-carrier protein] => 2-[(2R,5Z)-2-Carboxy-4-methylthiazol-5(2H)-ylidene]ethyl phosphate. 1-Deoxy-D-xylulose 5-phosphate + Iminoglycine + Thiocarboxy-[sulfur-carrier protein] <=> 2-[(2R,5Z)-2-Carboxy-4-methylthiazol-5(2H)-ylidene]ethyl phosphate + Sulfur-carrier protein + 2 H2O (R10247, EC 2.8.1.10). Catalysed by thiazole synthase: DW352_24100.
Step 5: 2-[(2R,5Z)-2-Carboxy-4-methylthiazol-5(2H)-ylidene]ethyl phosphate => 2-(2-Carboxy-4-methylthiazol-5-yl)ethyl phosphate. Reaction R09977. No gene is listed for this step.
Step 6: New starting compound: Aminoimidazole ribotide => 4-Amino-2-methyl-5-(phosphooxymethyl)pyrimidine. Aminoimidazole ribotide + S-Adenosyl-L-methionine <=> 4-Amino-2-methyl-5-(phosphooxymethyl)pyrimidine + 5'-Deoxyadenosine + L-Methionine + Formate + CO (R03472, EC 4.1.99.17). Catalysed by phosphomethylpyrimidine synthase: DW352_24090.
Step 7: 4-Amino-2-methyl-5-(phosphooxymethyl)pyrimidine => 4-Amino-5-hydroxymethyl-2-methylpyrimidine diphosphate. ATP + 4-Amino-2-methyl-5-(phosphooxymethyl)pyrimidine <=> ADP + 4-Amino-5-hydroxymethyl-2-methylpyrimidine diphosphate (R04509, EC 2.7.4.7). Catalysed by hydroxymethylpyrimidine/phosphomethylpyrimidine kinase: thiD (DW352_00295).
Step 8: 4-Amino-5-hydroxymethyl-2-methylpyrimidine diphosphate + 2-(2-Carboxy-4-methylthiazol-5-yl)ethyl phosphate => Thiamin monophosphate. 4-Amino-5-hydroxymethyl-2-methylpyrimidine diphosphate + 2-(2-Carboxy-4-methylthiazol-5-yl)ethyl phosphate <=> Thiamin monophosphate + Diphosphate + CO2 (R10712, EC 2.5.1.3). Catalysed by thiamine-phosphate pyrophosphorylase: DW352_11330, DW352_24095.
Step 9: Thiamin monophosphate => Thiamin diphosphate. ATP + Thiamin monophosphate <=> ADP + Thiamin diphosphate (R00617, EC 2.7.4.16). Catalysed by thiamine-monophosphate kinase: thiL (DW352_06735).

Reaction sequence 18 (genes listed for only part of it):
Step 1: L-Aspartate => Iminoaspartate. L-Aspartate + NAD+ <=> Iminoaspartate + NADH + H+ (R07410, EC 1.4.1.21). Catalysed by aspartate dehydrogenase: DW352_15680. Alternatively: L-Aspartate + NADP+ <=> Iminoaspartate + NADPH + H+ (R07407, EC 1.4.1.21). Catalysed by aspartate dehydrogenase: DW352_15680.
Step 2: Iminoaspartate => Quinolinate. Reaction R04292. No gene is listed for this step.
Step 3: Quinolinate => Nicotinate D-ribonucleotide. Nicotinate D-ribonucleotide + Diphosphate + CO2 <=> Quinolinate + 5-Phospho-alpha-D-ribose 1-diphosphate (R03348, EC 2.4.2.19). Catalysed by nicotinate-nucleotide pyrophosphorylase (carboxylating): nadC (DW352_15720).
Step 4: Nicotinate D-ribonucleotide => Deamino-NAD+. ATP + Nicotinate D-ribonucleotide <=> Diphosphate + Deamino-NAD+ (R03005, EC 2.7.7.18). Catalysed by nicotinate-nucleotide adenylyltransferase: DW352_20155.
Step 5: Deamino-NAD+ => NAD+. ATP + Deamino-NAD+ + Ammonia <=> AMP + Diphosphate + NAD+ (R00189, EC 6.3.1.5). Catalysed by NAD+ synthase: DW352_08940.

Reaction sequence 19 (genes listed for only part of it):
Step 1: D-Erythrose 4-phosphate <=> 4-Phospho-D-erythronate. Reaction R01825. No gene is listed for this step.
Step 2: 4-Phospho-D-erythronate <=> 2-Oxo-3-hydroxy-4-phosphobutanoate. Reaction R04210. No gene is listed for this step.
Step 3: 2-Oxo-3-hydroxy-4-phosphobutanoate <=> O-Phospho-4-hydroxy-L-threonine. O-Phospho-4-hydroxy-L-threonine + 2-Oxoglutarate <=> 2-Oxo-3-hydroxy-4-phosphobutanoate + L-Glutamate (R05085, EC 2.6.1.52). Catalysed by phosphoserine aminotransferase: DW352_12835.
Step 4: O-Phospho-4-hydroxy-L-threonine => 2-Amino-3-oxo-4-phosphonooxybutyrate. O-Phospho-4-hydroxy-L-threonine + NAD+ <=> 2-Amino-3-oxo-4-phosphonooxybutyrate + NADH + H+ (R05681, EC 1.1.1.262). Catalysed by 4-hydroxythreonine-4-phosphate dehydrogenase: DW352_08290.
Step 5: 2-Amino-3-oxo-4-phosphonooxybutyrate => 3-Amino-2-oxopropyl phosphate. 2-Amino-3-oxo-4-phosphonooxybutyrate <=> 3-Amino-2-oxopropyl phosphate + CO2 (R07406, EC 1.1.1.262). Catalysed by 4-hydroxythreonine-4-phosphate dehydrogenase: DW352_08290.
Step 6: 3-Amino-2-oxopropyl phosphate => Pyridoxine phosphate. 3-Amino-2-oxopropyl phosphate + 1-Deoxy-D-xylulose 5-phosphate <=> Pyridoxine phosphate + Orthophosphate + 2 H2O (R05838, EC 2.6.99.2). Catalysed by pyridoxine 5-phosphate synthase: DW352_06910.
Step 7: Pyridoxine phosphate => Pyridoxal phosphate. Pyridoxine phosphate + Oxygen <=> Hydrogen peroxide + Pyridoxal phosphate (R00278, EC 1.4.3.5). Catalysed by pyridoxamine 5'-phosphate oxidase: pdxH (DW352_10955).

Reaction sequence 20 (genes listed for only part of it):
Step 1: L-Tryptophan => L-Formylkynurenine. L-Tryptophan + Oxygen <=> L-Formylkynurenine (R00678, EC 1.13.11.11). Catalysed by tryptophan 2,3-dioxygenase: kynA (DW352_19835).
Step 2: L-Formylkynurenine => L-Kynurenine. Reaction R01959. No gene is listed for this step.
Step 3: L-Kynurenine => 3-Hydroxy-L-kynurenine. Reaction R01960. No gene is listed for this step.
Step 4: 3-Hydroxy-L-kynurenine => 3-Hydroxyanthranilate. Reaction R02668. No gene is listed for this step.
Step 5: 3-Hydroxyanthranilate => 2-Amino-3-carboxymuconate semialdehyde. 3-Hydroxyanthranilate + Oxygen <=> 2-Amino-3-carboxymuconate semialdehyde (R02665, EC 1.13.11.6). Catalysed by 3-hydroxyanthranilate 3,4-dioxygenase: DW352_07135.
Step 6: 2-Amino-3-carboxymuconate semialdehyde => Quinolinate. Quinolinate + H2O <=> 2-Amino-3-carboxymuconate semialdehyde (R04293). Non-enzymatic.
Step 7: Quinolinate => Nicotinate D-ribonucleotide. Reaction R03348 (nadC), as in step 3 of reaction sequence 18.
Step 8: Nicotinate D-ribonucleotide => Deamino-NAD+. Reaction R03005 (DW352_20155), as in step 4 of reaction sequence 18.
Step 9: Deamino-NAD+ => NAD+. Reaction R00189 (DW352_08940), as in step 5 of reaction sequence 18.

Further reactions:
1,4-Dihydroxy-2-naphthoyl-CoA => 1,4-Dihydroxy-2-naphthoate. 1,4-Dihydroxy-2-naphthoyl-CoA + H2O <=> 1,4-Dihydroxy-2-naphthoate + CoA (R07262, EC 3.1.2.28). Catalysed by 1,4-dihydroxy-2-naphthoyl-CoA hydrolase: DW352_01170.
Hydrogenobyrinate a,c diamide => Cob(II)yrinate a,c diamide. Hydrogenobyrinate a,c diamide + Cobalt ion + ATP + H2O <=> Cob(II)yrinate a,c diamide + Orthophosphate + ADP + H+ (R05227, EC 6.6.1.2). Catalysed by cobaltochelatase CobS: cobS (DW352_16640); cobaltochelatase CobT: cobT (DW352_16635).
Demethylmenaquinol => Menaquinol. Demethylmenaquinol + S-Adenosyl-L-methionine <=> Menaquinol + S-Adenosyl-L-homocysteine (R09736, EC 2.1.1.163). Catalysed by demethylmenaquinone methyltransferase / 2-methoxy-6-polyprenyl-1,4-benzoquinol methylase: DW352_18760.
Cob(II)yrinate a,c diamide => Adenosyl cobyrinate a,c diamide. 2 ATP + 2 Cob(II)yrinate a,c diamide + [Reduced NADPH---hemoprotein reductase] <=> 2 Triphosphate + 2 Adenosyl cobyrinate a,c diamide + [Oxidized NADPH---hemoprotein reductase] (R12184, EC 2.5.1.17). Catalysed by cob(I)alamin adenosyltransferase: DW352_22340.
Dimethylbenzimidazole => N1-(5-Phospho-alpha-D-ribosyl)-5,6-dimethylbenzimidazole. Nicotinate D-ribonucleotide + Dimethylbenzimidazole <=> Nicotinate + N1-(5-Phospho-alpha-D-ribosyl)-5,6-dimethylbenzimidazole + H+ (R04148, EC 2.4.2.21). Catalysed by nicotinate-nucleotide--dimethylbenzimidazole phosphoribosyltransferase: cobT (DW352_00575).
N1-(5-Phospho-alpha-D-ribosyl)-5,6-dimethylbenzimidazole => alpha-Ribazole. N1-(5-Phospho-alpha-D-ribosyl)-5,6-dimethylbenzimidazole + H2O <=> alpha-Ribazole + Orthophosphate (R04594, EC 3.1.3.73). Catalysed by alpha-ribazole phosphatase: DW352_00565.
Adenosine-GDP-cobinamide + alpha-Ribazole => Cobamide coenzyme. Cobamide coenzyme + GMP <=> Adenosine-GDP-cobinamide + alpha-Ribazole (R05223, EC 2.7.8.26). Catalysed by adenosylcobinamide-GDP ribazoletransferase: cobS (DW352_00570).
Coproporphyrin III => Fe-coproporphyrin III. Fe-coproporphyrin III + 2 H+ <=> Coproporphyrin III + Fe2+ (R11329, EC 4.99.1.9). Catalysed by protoporphyrin/coproporphyrin ferrochelatase: DW352_22895.
Glycine => 5-Aminolevulinate. Succinyl-CoA + Glycine <=> 5-Aminolevulinate + CoA + CO2 (R00830, EC 2.3.1.37). Catalysed by 5-aminolevulinate synthase: hemA (DW352_14425).
D-Glucose 1-phosphate => UDP-glucose. UTP + D-Glucose 1-phosphate <=> Diphosphate + UDP-glucose (R00289, EC 2.7.7.9). Catalysed by UTP--glucose-1-phosphate uridylyltransferase: galU (DW352_22905).
UDP-glucose => UDP-glucuronate. UDP-glucose + H2O + 2 NAD+ <=> UDP-glucuronate + 2 NADH + 2 H+ (R00286, EC 1.1.1.22). Catalysed by UDPglucose 6-dehydrogenase: DW352_00015, DW352_15990.
L-Gulonate => L-Gulono-1,4-lactone. L-Gulono-1,4-lactone + H2O <=> L-Gulonate (R02933, EC 3.1.1.17). Catalysed by gluconolactonase: DW352_25590.
(2R)-3-Sulfolactate => 3-Sulfopyruvate. (2R)-3-Sulfolactate + NAD+ <=> 3-Sulfopyruvate + NADH + H+ (R07136, EC 1.1.1.337). Catalysed by L-2-hydroxycarboxylate dehydrogenase (NAD+): DW352_16320.
3-Sulfopyruvate => Sulfoacetaldehyde. 3-Sulfopyruvate <=> Sulfoacetaldehyde + CO2 (R05774, EC 4.1.1.79). Catalysed by sulfopyruvate decarboxylase subunit alpha: DW352_25630.
8-Amino-7-(carboxyamino)nonanoate => Dethiobiotin. 8-Amino-7-(carboxyamino)nonanoate + ATP <=> Dethiobiotin + ADP + Orthophosphate (R12934, EC 6.3.3.3). Catalysed by dethiobiotin synthetase: bioD.
12,18-Didecarboxysiroheme <=> Fe-coproporphyrin III (R12001). Catalysed by Fe-coproporphyrin III synthase: DW352_17335.
Phylloquinone => Phylloquinol. Phylloquinone + NADH + H+ <=> Phylloquinol + NAD+ (R03816, EC 1.6.5.2). Catalysed by NAD(P)H dehydrogenase (quinone): DW352_02010; NAD(P)H dehydrogenase (quinone): DW352_11150.
Heme => Heme O. Heme + H2O + trans,trans-Farnesyl diphosphate <=> Heme O + Diphosphate (R07411, EC 2.5.1.141). Catalysed by heme o synthase: DW352_14585.
Heme O => Heme A. Heme O + H2O + 2 Acceptor <=> Heme A + 2 Reduced acceptor (R07412, EC 1.17.99.9). Catalysed by heme a synthase: DW352_06605.
GTP => 7,8-Dihydroneopterin 3'-triphosphate. GTP + H2O <=> 7,8-Dihydroneopterin 3'-triphosphate + Formate (R00424, EC 3.5.4.16). Catalysed by GTP cyclohydrolase IA: folE.
4-Methyl-5-(2-phosphooxyethyl)thiazole + 4-Amino-5-hydroxymethyl-2-methylpyrimidine diphosphate => Thiamin monophosphate. 4-Amino-5-hydroxymethyl-2-methylpyrimidine diphosphate + 4-Methyl-5-(2-phosphooxyethyl)thiazole <=> Diphosphate + Thiamin monophosphate (R03223, EC 2.5.1.3). Catalysed by thiamine-phosphate pyrophosphorylase: DW352_11330, DW352_24095.
Menaquinone => Menaquinol. Menaquinone + H+ + NADH <=> Menaquinol + NAD+ (R02964, EC 1.6.5.2). Catalysed by NAD(P)H dehydrogenase (quinone): DW352_02010; NAD(P)H dehydrogenase (quinone): DW352_11150.
NAD+ => NADP+. ATP + NAD+ <=> ADP + NADP+ (R00104, EC 2.7.1.23). Catalysed by NAD+ kinase: DW352_02565.
6-Hydroxymethyl-7,8-dihydropterin diphosphate => N-[(7,8-Dihydropterin-6-yl)methyl]-4-(beta-D-ribofuranosyl)aniline 5'-phosphate. 6-Hydroxymethyl-7,8-dihydropterin diphosphate + 4-(beta-D-Ribofuranosyl)aniline 5'-phosphate <=> N-[(7,8-Dihydropterin-6-yl)methyl]-4-(beta-D-ribofuranosyl)aniline 5'-phosphate + Diphosphate (R10339, EC 2.5.1.105). Catalysed by 7,8-dihydropterin-6-yl-methyl-4-(beta-D-ribofuranosyl)aminobenzene 5'-phosphate synthase: DW352_13475.
Dihydrofolate <=> Folate. Dihydrofolate + NAD+ <=> Folate + NADH + H+ (R02235, EC 1.5.1.3). Catalysed by dihydrofolate reductase: DW352_25610.
Folate => Tetrahydrofolate. Tetrahydrofolate + 2 NAD+ <=> Folate + 2 NADH + 2 H+ (R00937, EC 1.5.1.3). Catalysed by dihydrofolate reductase: DW352_25610.
Tetrahydrofolate <=> THF-L-glutamate. ATP + Tetrahydrofolate + L-Glutamate <=> ADP + Orthophosphate + THF-L-glutamate (R00942, EC 6.3.2.17). Catalysed by dihydrofolate synthase / folylpolyglutamate synthase: DW352_18660.
Folate => Tetrahydrofolate. Tetrahydrofolate + 2 NADP+ <=> Folate + 2 NADPH + 2 H+ (R00940, EC 1.5.1.3). Catalysed by dihydrofolate reductase: DW352_25610.
Dihydrofolate <=> Folate. Dihydrofolate + NADP+ <=> Folate + NADPH + H+ (R02236, EC 1.5.1.3). Catalysed by dihydrofolate reductase: DW352_25610.
UDP-glucuronate <=> UDP-D-galacturonate (R01385, EC 5.1.3.6). Catalysed by UDP-glucuronate 4-epimerase: DW352_00185.
4-Amino-5-hydroxymethyl-2-methylpyrimidine => 4-Amino-2-methyl-5-(phosphooxymethyl)pyrimidine. ATP + 4-Amino-5-hydroxymethyl-2-methylpyrimidine <=> ADP + 4-Amino-2-methyl-5-(phosphooxymethyl)pyrimidine (R03471, EC 2.7.1.49). Catalysed by hydroxymethylpyrimidine/phosphomethylpyrimidine kinase: thiD.
5-(2-Hydroxyethyl)-4-methylthiazole => 4-Methyl-5-(2-phosphooxyethyl)thiazole. ATP + 5-(2-Hydroxyethyl)-4-methylthiazole <=> ADP + 4-Methyl-5-(2-phosphooxyethyl)thiazole (R04448, EC 2.7.1.50). Catalysed by hydroxyethylthiazole kinase: DW352_00290, DW352_10975.
Enzyme N6-(dihydrolipoyl)lysine <=> Enzyme N6-(lipoyl)lysine. Enzyme N6-(dihydrolipoyl)lysine + NAD+ <=> Enzyme N6-(lipoyl)lysine + NADH + H+ (R07618, EC 1.8.1.4). Catalysed by dihydrolipoyl dehydrogenase: lpdA (DW352_04690), DW352_20055.
Pyridoxal <=> Pyridoxal phosphate. ATP + Pyridoxal <=> ADP + Pyridoxal phosphate (R00174, EC 2.7.1.35). Catalysed by pyridoxine kinase: DW352_25745.
L-Methionine => S-Adenosyl-L-methionine. Orthophosphate + Diphosphate + S-Adenosyl-L-methionine <=> ATP + L-Methionine + H2O (R00177, EC 2.5.1.6). Catalysed by S-adenosylmethionine synthetase: DW352_17605.
Nicotinamide => Nicotinate. Nicotinamide + H2O <=> Nicotinate + Ammonia (R01268, EC 3.5.1.19). Catalysed by nicotinamidase/pyrazinamidase: DW352_09805.
Nicotinate => Nicotinate D-ribonucleotide. Nicotinate D-ribonucleotide + Diphosphate + ADP + Orthophosphate <=> Nicotinate + 5-Phospho-alpha-D-ribose 1-diphosphate + ATP + H2O + H+ (R01724, EC 6.3.4.21). Catalysed by nicotinate phosphoribosyltransferase: DW352_04345.
Cob(I)alamin => Cobamide coenzyme. ATP + Cob(I)alamin <=> Triphosphate + Cobamide coenzyme (R01492, EC 2.5.1.17). Catalysed by cob(I)alamin adenosyltransferase: DW352_22340.
Pyridoxine <=> Pyridoxine phosphate. ATP + Pyridoxine <=> ADP + Pyridoxine phosphate (R01909, EC 2.7.1.35). Catalysed by pyridoxine kinase: DW352_25745.
L-Cysteine => [Enzyme]-S-sulfanylcysteine. [Enzyme]-cysteine + L-Cysteine <=> [Enzyme]-S-sulfanylcysteine + L-Alanine (R07460, EC 2.8.1.7). Catalysed by cysteine desulfurase: DW352_07630, DW352_11555.
7,8-Dihydrobiopterin => Tetrahydrobiopterin. Tetrahydrobiopterin + NADP+ <=> 7,8-Dihydrobiopterin + NADPH + H+ (R11765, EC 1.5.1.3). Catalysed by dihydrofolate reductase: DW352_25610.
THF-polyglutamate <=> THF-polyglutamate. ATP + THF-polyglutamate(n) + L-Glutamate <=> ADP + Orthophosphate + THF-polyglutamate(n+1) (R04241, EC 6.3.2.17). Catalysed by dihydrofolate synthase / folylpolyglutamate synthase: DW352_18660.

Name of this pathway: Biosynthesis of cofactors - Pseudolabrys taiwanensis
KEGG pathway ptaw01240

Modules complete in this genome:
Tetrahydrofolate biosynthesis, GTP => THF (M00126)
Adenine ribonucleotide biosynthesis, IMP => ADP,ATP (M00049)
Pyrimidine ribonucleotide biosynthesis, UMP => UDP/UTP,CDP/CTP (M00052)
C1-unit interconversion, prokaryotes (M00140)
Glutathione biosynthesis, glutamate => glutathione (M00118)
Pantothenate biosynthesis, valine/L-aspartate => pantothenate (M00119)
Coenzyme A biosynthesis, pantothenate => CoA (M00120)
Biotin biosynthesis, pimeloyl-ACP/CoA => biotin (M00123)
Lipoic acid biosynthesis, plants and bacteria, octanoyl-ACP => dihydrolipoyl-E2/H (M00881)
Molybdenum cofactor biosynthesis, GTP => molybdenum cofactor (M00880)
